242231.10 (emmamglass/PATHGENN): One carbon pool by folate
Organism: Neisseria gonorrhoeae FA 1090
15 reactions and 12 genes.
The model file names no subsystems; reactions are grouped by the subsystem or pathway that their identifiers have in BiGG, VMH, KEGG or MetaCyc, so a group may be only a fragment of its pathway.
Gene identifiers with a prefix, such as ngo:NGO1406, appear to be sequence matches in KEGG and can belong to other species.

1. RXN-6321 (rxn24149_c), EC 2.1.2.10
   5-Formyltetrahydrofolate + H+ → H2O + 5-10-Methenyltetrahydrofolate  (cytosol)
   Genes: ngo:NGO1406 or age:AA314_08926

2. Methenyltetrahydrofolate Cyclohydrolase (rxn35246_c), EC 3.5.4.9
   10-Formyltetrahydrofolate + H+ ⇌ 5-10-Methenyltetrahydrofolate + H2O  (cytosol)
   Genes: ngo:NGO1999

3. Methylenetetrahydrofolate Dehydrogenase (Nadp+) (rxn32777_c), EC 1.5.1.5
   NADPH + 5-10-Methenyltetrahydrofolate ⇌ NADP + 5-10-Methylenetetrahydrofolate  (cytosol)
   Genes: ngo:NGO1999

4. 5-Methyltetrahydrofolate:Nad+ Oxidoreductase (rxn35346_c), EC 1.5.1.20
   NADH + H+ + 5-10-Methylenetetrahydrofolate ⇌ 5-Methyltetrahydrofolate + NAD  (cytosol)
   Genes: ngo:NGO0929

5. 5,10-methylenetetrahydrofolate reductase (FADH)-(NADP) (rxn31870_c), EC 1.5.1.20
   NADPH + H+ + 5-10-Methylenetetrahydrofolate ⇌ NADP + 5-Methyltetrahydrofolate  (cytosol)
   Genes: ngo:NGO0929

6. N2-Formyl-N1-(5-phospho-D-ribosyl)glycinamide formyltransferase (rxn35343_c), EC 2.1.2.2
   N-Formyl-GAR + 2 H+ + Tetrahydrofolate ⇌ H2O + 5-10-Methenyltetrahydrofolate + GAR  (cytosol)
   Genes: ngk:NGK_0286

7. 5-Formyltetrahydrofolate Cyclo-Ligase (rxn32228_c), EC 6.3.3.2
   ATP + 5-Formyltetrahydrofolate → ADP + Phosphate + 5-10-Methenyltetrahydrofolate  (cytosol)
   Genes: ngo:NGO1977

8. 10-Formyltetrahydrofolate:L-methionyl-tRNA N-formyltransferase (rxn30128_c), EC 2.1.2.9
   L-Methionyl-tRNA + 10-Formyltetrahydrofolate ⇌ N-Formylmethionyl-tRNA + H+ + Tetrahydrofolate  (cytosol)
   Genes: ngo:NGO1870 or exm:U719_10860 or srb:P148_SR1C001G0826

9. 5,6,7,8-Tetrahydrofolate:Nadp+ Oxidoreductase (rxn12649_c), EC 1.5.1.3
   Folate + 2 NADPH + 2 H+ ⇌ 2 NADP + Tetrahydrofolate  (cytosol)
   Genes: this:HZT40_08735 or nmx:NMA510612_2476

10. 5,6,7,8-tetrahydrofolate:NADP+ oxidoreductase (rxn30104_c), EC 1.5.1.3
   NADP + Tetrahydrofolate ⇌ NADPH + H+ + Dihydrofolate  (cytosol)
   Genes: this:HZT40_08735 or nmx:NMA510612_2476

11. Dihydrofolate:NAD+ oxidoreductase (rxn01601_c), EC 1.5.1.3
   NAD + Dihydrofolate ⇌ NADH + H+ + Folate  (cytosol)
   Genes: this:HZT40_08735 or nmx:NMA510612_2476

12. 5,6,7,8-Tetrahydrofolate:NAD+ oxidoreductase (rxn14120_c), EC 1.5.1.3
   2 NAD + Tetrahydrofolate ⇌ 2 NADH + 2 H+ + Folate  (cytosol)
   Genes: this:HZT40_08735 or nmx:NMA510612_2476

13. Dihydrofolate:NADP+ oxidoreductase (rxn01602_c), EC 1.5.1.3
   NADP + Dihydrofolate ⇌ NADPH + H+ + Folate  (cytosol)
   Genes: this:HZT40_08735 or nmx:NMA510612_2476

14. 5,6,7,8-Tetrahydrofolate:NAD+ oxidoreductase (rxn32434_c), EC 1.5.1.3
   NADH + H+ + Dihydrofolate ⇌ NAD + Tetrahydrofolate  (cytosol)
   Genes: this:HZT40_08735 or nmx:NMA510612_2476

15. Formate--Tetrahydrofolate Ligase (rxn31923_c), EC 6.3.4.3
   ATP + Formate + Tetrahydrofolate ⇌ ADP + Phosphate + 10-Formyltetrahydrofolate  (cytosol)
   Genes: ngo:NGO0062